Murein Biosynthesis in Paraclostridium bifermentans ATCC 638
Subsystem of EMBL GEMs Paraclostridium bifermentans ATCC 638, a genome-scale metabolic model of Paraclostridium bifermentans ATCC 638. It holds 11 reactions and 6 genes.
The model file names no subsystems; reactions are grouped by the subsystem or pathway that their identifiers have in BiGG, VMH, KEGG or MetaCyc, so a group may be only a fragment of its pathway.

1. N-Acetylneuraminate pyruvate-lyase, EC 2.5.1.56
   N-Acetyl-D-mannosamine + H2O + Phosphoenolpyruvate → N-Acetylneuraminate + Phosphate  (cytosol)
   Genes: pseI

2. Murein D,D-carboxypeptidase (murein5p3p) (periplasm), EC 3.4.16.4
   H2O + Two linked disacharide pentapeptide and tripeptide murein units (uncrosslinked, middle of chain) → D-Alanine + Two linked disacharide tetrapeptide and tripeptide murein units (uncrosslinked, middle of chain)  (periplasm)
   Genes: KXZ80_RS03305

3. Murein polymerizing transglycosylase
   2 Undecaprenyl-diphospho-N-acetylmuramoyl-(N-acetylglucosamine)-L-ala-D-glu-meso-2,6-diaminopimeloyl-D-ala-D-ala [cytosol] → 2 H+ [cytosol] + 2 Undecaprenyl diphosphate [cytosol] + Two linked disacharide pentapeptide murein units (uncrosslinked, middle of chain) [periplasm]
   Genes: KXZ80_RS03875 or KXZ80_RS13170 or (KXZ80_RS03875 and murJ) or (KXZ80_RS03875 and murJ)

4. Murein crosslinking transpeptidase 1A:(A2pm->D-ala) (periplasm)
   Two linked disacharide pentapeptide murein units (uncrosslinked, middle of chain) → D-Alanine + Two disacharide linked murein units, pentapeptide crosslinked tetrapeptide (A2pm->D-ala) (middle of chain)  (periplasm)
   Genes: KXZ80_RS03140 or KXZ80_RS03875

5. Murein D,D-carboxypeptidase (murein5px4p) (periplasm), EC 3.4.16.4
   H2O + Two disacharide linked murein units, pentapeptide crosslinked tetrapeptide (A2pm->D-ala) (middle of chain) → D-Alanine + Two disacharide linked murein units, tetrapeptide corsslinked tetrapeptide (A2pm->D-ala) (middle of chain)  (periplasm)
   Genes: KXZ80_RS03305

6. Murein crosslinking transpeptidase 1B:(A2pm->A2pm) (periplasm)
   Two linked disacharide pentapeptide murein units (uncrosslinked, middle of chain) → D-Alanyl-D-alanine + Two disacharide linked murein units, pentapeptide corsslinked tripeptide (A2pm->A2pm) (middle of chain)  (periplasm)
   Genes: KXZ80_RS03140 or KXZ80_RS03875

7. Murein D,D-carboxypeptidase (murein5p5p) (periplasm), EC 3.4.16.4
   H2O + Two linked disacharide pentapeptide murein units (uncrosslinked, middle of chain) → D-Alanine + Two linked disacharide pentapeptide and tetrapeptide murein units (uncrosslinked, middle of chain)  (periplasm)
   Genes: KXZ80_RS03305

8. Murein D,D-carboxypeptidase (murein5p4p) (periplasm), EC 3.4.16.4
   H2O + Two linked disacharide pentapeptide and tetrapeptide murein units (uncrosslinked, middle of chain) → D-Alanine + Two linked disacharide tetrapeptide murein units (uncrosslinked, middle of chain)  (periplasm)
   Genes: KXZ80_RS03305

9. Murein polymerizing transglycosylase 2 (three linked units)
   Undecaprenyl-diphospho-N-acetylmuramoyl-(N-acetylglucosamine)-L-ala-D-glu-meso-2,6-diaminopimeloyl-D-ala-D-ala [cytosol] + Two linked disacharide pentapeptide murein units (uncrosslinked, middle of chain) [periplasm] → H+ [cytosol] + Undecaprenyl diphosphate [cytosol] + Three linked disacharide pentapeptide murein units (uncrosslinked, middle of chain) [periplasm]
   Genes: KXZ80_RS03875 or (KXZ80_RS03875 and murJ) or (KXZ80_RS03875 and murJ)

10. Murein crosslinking transpeptidase 1A:(A2pm->D-ala) (periplasm)
   Three linked disacharide pentapeptide murein units (uncrosslinked, middle of chain) → 2 D-Alanine + Three disacharide linked murein units (pentapeptide crosslinked tetrapeptide (A2pm->D-ala) tetrapeptide corsslinked tetrapeptide (A2pm->D-ala)) (middle of chain)  (periplasm)
   Genes: KXZ80_RS03140 or KXZ80_RS03875

11. Murein D,D-carboxypeptidase (murein5px4px4p) (periplasm), EC 3.4.16.4
   H2O + Three disacharide linked murein units (pentapeptide crosslinked tetrapeptide (A2pm->D-ala) tetrapeptide corsslinked tetrapeptide (A2pm->D-ala)) (middle of chain) → D-Alanine + Three disacharide linked murein units (tetrapeptide crosslinked tetrapeptide (A2pm->D-ala) & tetrapeptide corsslinked tetrapeptide (A2pm->D-ala)) (middle of chain)  (periplasm)
   Genes: KXZ80_RS03305

Genes: pseI, KXZ80_RS03140, KXZ80_RS03875, KXZ80_RS03305, KXZ80_RS13170, murJ